# Cardiolipin Biosynthesis CL(10:0/15:1(9Z)/15:1(9Z)/22:1(11Z)) (PW005052)

Organism: Saccharomyces cerevisiae S288C
Source: YMDB

## Proteins
Probable 1-acyl-sn-glycerol-3-phosphate acyltransferase (SLC1, YDL052C, P33333); Glycerol-3-phosphate O-acyltransferase 1 (GPT1, YBL011W, P32784); Glycerol-3-phosphate O-acyltransferase 2 (GPT2, YKR067W, P36148); Lysophospholipid acyltransferase (ALE1, YOR175C, Q08548); CDP-diacylglycerol--glycerol-3-phosphate 3-phosphatidyltransferase (PGS1, YCL004W, P25578); Phosphatidate cytidylyltransferase (CDS1, YBR029C, P38221); Cardiolipin synthase (CRD1, YDL142C, Q07560); Lipase 5 (TGL5, YOR081C, Q12043); Lipase 4 (TGL4, YKR089C, P36165); Phosphatidylglycerophosphatase GEP4, mitochondrial (GEP4, YHR100C, P38812); Taz1p (N1NWI7); Cld1p (N1P9W4); Mitochondrial distribution and morphology protein 35 (MDM35, YKL053C-A, O60200); Mitochondrial distribution and morphology protein 10 (MDM10, YAL010C, P18409); Maintenance of mitochondrial morphology protein 1 (MMM1, YLL006W, P41800); Mitochondrial distribution and morphology protein 34 (MDM34, YGL219C, P53083); Phosphatidate cytidylyltransferase, mitochondrial (TAM41, YGR046W, P53230); Protein UPS1, mitochondrial (UPS1, YLR193C, Q05776); Lysophosphatidic acid:oleoyl-CoA acyltransferase 1 (LOA1, YPR139C, Q06508); Mitochondrial distribution and morphology protein 12 (MDM12, YOL009C, Q92328)

## Metabolites
Coenzyme A; Glycerol 3-phosphate; Pyrophosphate; LPA(16:0/0:0); Cytidine triphosphate; Palmityl-CoA; Dihydroxyacetone phosphate; Cytidine monophosphate; NADPH; NADP; hexadec-2-enoyl-CoA; palmitoyl-CoA; hydron; water; phosphate; PA(16:0/16:1(9Z)); CL(10:0/15:1(9Z)/15:1(9Z)/22:1(11Z)); 1-MLCL(0:0/10:0/15:1(9Z)/15:1(9Z)); 2-MLCL(10:0/15:1(9Z)/15:1(9Z)/0:0); CDP-DG(10:0/15:1(9Z)); CDP-DG(16:0/16:0); PA(10:0/15:1(9Z)); PGP(16:0/16:0); PG(16:0/16:0); Glycerone phosphate

## Reactions of these enzymes among the pathway's metabolites
1. CDP-DG(16:0/16:0) + Glycerol 3-phosphate => PGP(16:0/16:0) + hydron + Cytidine monophosphate; enzyme: CDP-diacylglycerol--glycerol-3-phosphate 3-phosphatidyltransferase (PGS1)
2. PGP(16:0/16:0) + water => phosphate + PG(16:0/16:0); enzyme: Phosphatidylglycerophosphatase GEP4, mitochondrial (GEP4)
3. PG(16:0/16:0) + CDP-DG(16:0/16:0) => Cytidine monophosphate + Hydrogen Ion + CL(10:0/15:1(9Z)/15:1(9Z)/22:1(11Z)); enzyme: Cardiolipin synthase (CRD1)
4. CL(10:0/15:1(9Z)/15:1(9Z)/22:1(11Z)) => 1-MLCL(0:0/10:0/15:1(9Z)/15:1(9Z)); enzyme: Cld1p (N1P9W4)
5. PA(10:0/15:1(9Z)) + Hydrogen Ion + Cytidine triphosphate => Pyrophosphate + CDP-DG(10:0/15:1(9Z)); enzyme: Phosphatidate cytidylyltransferase (CDS1), Phosphatidate cytidylyltransferase, mitochondrial (TAM41)
6. CDP-DG(10:0/15:1(9Z)) + Glycerol 3-phosphate => PGP(16:0/16:0) + Hydrogen Ion + Cytidine monophosphate; enzyme: CDP-diacylglycerol--glycerol-3-phosphate 3-phosphatidyltransferase (PGS1)
7. 2-MLCL(10:0/15:1(9Z)/15:1(9Z)/0:0) => CL(10:0/15:1(9Z)/15:1(9Z)/22:1(11Z)); enzyme: Taz1p (N1NWI7)